Starch and sucrose metabolism in an organism or community that the file does not name
Subsystem of MacPyrAA_SEED_model (natJimenez/eukaryo_methods), a genome-scale metabolic model of an organism or community that the file does not name. It holds 10 reactions and 18 genes.
The model file names no subsystems; reactions are grouped by the subsystem or pathway that their identifiers have in BiGG, VMH, KEGG or MetaCyc, so a group may be only a fragment of its pathway.

1. UDP D glucuronate carboxy lyase UDP D xylose forming, EC 4.1.1.35
   H+ + UDPglucuronate -> CO2 + UDP-xylose  (cytosol_0)
   Genes: 9388725.fgenesh2_kg.3__629__TRINITY_DN1318_c0_g2_i6 or 8865816.g16381.t1 or 9808395.estExt_fgenesh2_pm.C_130263 or 4948088.gm4.1110_g or 9544940.fgenesh2_kg.13__9349__Contig7042

2. sucrose alpha glucohydrolase d0, EC 3.2.1.20, 3.2.1.26, 3.2.1.48
   H2O + Sucrose -> ALPHA-D-GLUCOSE + FRUCTOSE  (stroma_0)
   Genes: 9741270.fgenesh2_kg.contig_36__2914__TRINITY_DN15323_c0_g1_i5 or 9569209.fgenesh2_kg.15__7957__TRINITY_DN1379_c0_g1_i11

3. ATP:D-fructose 6-phosphotransferase, EC 2.7.1.1, 2.7.1.4
   ATP + FRUCTOSE -> ADP + H+ + 6-O-phosphonato-beta-D-fructofuranose  (stroma_0)
   Genes: 182315.CE182314_1248 or 9803334.fgenesh2_pm.26__75 or 8871031.g12256.t1

4. sucrose alpha glucohydrolase m0, EC 3.2.1.20, 3.2.1.26, 3.2.1.48
   H2O + Sucrose -> ALPHA-D-GLUCOSE + FRUCTOSE  (mitochondria_0)
   Genes: 9741270.fgenesh2_kg.contig_36__2914__TRINITY_DN15323_c0_g1_i5 or 9569209.fgenesh2_kg.15__7957__TRINITY_DN1379_c0_g1_i11

5. ATP:D-fructose 6-phosphotransferase, EC 2.7.1.1, 2.7.1.4
   ATP + FRUCTOSE -> ADP + H+ + 6-O-phosphonato-beta-D-fructofuranose  (mitochondria_0)
   Genes: 8866543.g14863.t1 or 9817777.estExt_fgenesh2_pg.C_10_t20203 or 9724999.fgenesh2_kg.31__3709__TRINITY_DN340_c1_g1_i8 or 9821298.estExt_fgenesh2_pg.C_200233 or 4969694.gm4.22716_g

6. sucrose alpha glucohydrolase n0, EC 3.2.1.20, 3.2.1.26, 3.2.1.48
   H2O + Sucrose -> ALPHA-D-GLUCOSE + FRUCTOSE  (nucleus_0)
   Genes: 9741270.fgenesh2_kg.contig_36__2914__TRINITY_DN15323_c0_g1_i5 or 9569209.fgenesh2_kg.15__7957__TRINITY_DN1379_c0_g1_i11

7. sucrose 6F phosphate phosphohydrolase, EC 3.1.3.24
   H2O + 6-Phosphosucrose <-> Phosphate + Sucrose  (cytosol_0)
   Genes: unknown gene

8. sucrose alpha glucohydrolase, EC 3.2.1.20, 3.2.1.26, 3.2.1.48
   H2O + Sucrose -> ALPHA-D-GLUCOSE + FRUCTOSE  (cytosol_0)
   Genes: 9741270.fgenesh2_kg.contig_36__2914__TRINITY_DN15323_c0_g1_i5 or 9569209.fgenesh2_kg.15__7957__TRINITY_DN1379_c0_g1_i11

9. ATP:D-fructose 6-phosphotransferase, EC 2.7.1.1, 2.7.1.4
   ATP + FRUCTOSE -> ADP + H+ + 6-O-phosphonato-beta-D-fructofuranose  (cytosol_0)
   Genes: 182315.CE182314_1248 or 8871031.g12256.t1 or 9803334.fgenesh2_pm.26__75

10. UDP glucose D fructose 6 phosphate 2 alpha D glucosyltransferase, EC 2.4.1.14
   UDP-glucose + 6-O-phosphonato-beta-D-fructofuranose <-> UDP + 6-Phosphosucrose  (cytosol_0)
   Genes: 5039919.estExt_Genemark4.C_5_t40084 or 8865469.g1659.t1 or 8796681.MIX47734_1086_39

Genes: 9388725.fgenesh2_kg.3__629__TRINITY_DN1318_c0_g2_i6, 8865816.g16381.t1, 9808395.estExt_fgenesh2_pm.C_130263, 4948088.gm4.1110_g, 9544940.fgenesh2_kg.13__9349__Contig7042, 5039919.estExt_Genemark4.C_5_t40084, 8865469.g1659.t1, 8796681.MIX47734_1086_39, 9741270.fgenesh2_kg.contig_36__2914__TRINITY_DN15323_c0_g1_i5, 9569209.fgenesh2_kg.15__7957__TRINITY_DN1379_c0_g1_i11, 182315.CE182314_1248, 8871031.g12256.t1, 9803334.fgenesh2_pm.26__75, 8866543.g14863.t1, 9817777.estExt_fgenesh2_pg.C_10_t20203, 9724999.fgenesh2_kg.31__3709__TRINITY_DN340_c1_g1_i8, 9821298.estExt_fgenesh2_pg.C_200233, 4969694.gm4.22716_g